One subsystem of AGORA2 Salmonella enterica subsp enterica serovar Enteritidis str 648902 6 8, a genome-scale metabolic model of Salmonella enterica subsp enterica serovar Enteritidis str 648902 6 8, version 2.01: 19 reactions and 28 genes.

reaction | equation | compartment | EC | gene rule | PMID
ATP phosphoribosyltransferase | ATP + 5-Phospho-alpha-D-ribose 1-diphosphate → Diphosphate + 1-(5-Phosphoribosyl)-ATP | cytosol | 2.4.2.17 | 984225.3.314_1.peg | -
phosphoribosyl-ATP pyrophosphatase | H2O + 1-(5-Phosphoribosyl)-ATP → H+ + Diphosphate + 1-(5-Phosphoribosyl)-AMP | cytosol | 3.6.1.31 | 984225.3.321_5_4.peg | -
phosphoribosyl-AMP cyclohydrolase | H2O + 1-(5-Phosphoribosyl)-AMP → 1-(5-Phosphoribosyl)-5-[(5-phosphoribosylamino)methylideneamino]imidazole-4-carboxamide | cytosol | 3.5.4.19 | 984225.3.321_5_4.peg | -
1-(5-phosphoribosyl)-5-[(5-phosphoribosylamino)methylideneamino)imidazole-4-carboxamide isomerase | 1-(5-Phosphoribosyl)-5-[(5-phosphoribosylamino)methylideneamino]imidazole-4-carboxamide ⇌ 5-[(5-phospho-1-deoxyribulos-1-ylamino)methylideneamino]-1-(5-phosphoribosyl)imidazole-4-carboxamide | cytosol | 5.3.1.16 | 984225.3.319_6.peg | -
Imidazole-glycerol-3-phosphate synthase | L-glutamine + 5-[(5-phospho-1-deoxyribulos-1-ylamino)methylideneamino]-1-(5-phosphoribosyl)imidazole-4-carboxamide → 5-Amino-1-(5-Phospho-D-ribosyl)imidazole-4-carboxamide + D-erythro-1-(Imidazol-4-yl)glycerol 3-phosphate + L-glutamate + H+ | cytosol | 2.4.2.- | 984225.3.318_7.peg | -
imidazoleglycerol-phosphate dehydratase | D-erythro-1-(Imidazol-4-yl)glycerol 3-phosphate → H2O + 3-(Imidazol-4-yl)-2-oxopropyl phosphate | cytosol | 4.2.1.19 | 984225.3.317_11_8.peg | -
Histidinol-phosphate aminotransferase (EC 2.6.1.9) | 2-Oxoglutarate + L-Histidinol phosphate ⇌ L-glutamate + 3-(Imidazol-4-yl)-2-oxopropyl phosphate | cytosol | 2.6.1.9 | 984225.3.316_9.peg | -
histidinol-phosphatase | H2O + L-Histidinol phosphate → L-Histidinol + phosphate | cytosol | 3.1.3.15 | 984225.3.317_11_8.peg | -
histidinol dehydrogenase | H2O + L-Histidinol + 2 NAD+ → 3 H+ + L-histidine + 2 NADH | cytosol | 1.1.1.23 | 984225.3.315_15.peg | -
Histidase | L-histidine → Ammonium + Urocanate | cytosol | 4.3.1.3 | SEEE0268_RS41175 or WP_001095241.1 | -
Urocanase | H2O + Urocanate → 4-Imidazolone-5-propanoate | cytosol | 4.2.1.49 | SEEE0268_RS41180 or WP_001115195.1 | -
Imidazolonepropionase | 4-Imidazolone-5-propanoate + H2O → N-Formimidoyl-L-glutamate + H+ | cytosol | 3.5.2.7 | SEEE0268_RS41195 or WP_001249485.1 | -
formimidoylglutamase | N-Formimidoyl-L-glutamate + H2O + H+ → Formamide + L-glutamate | cytosol | 3.5.3.8 | SEEE0268_RS41190 or SEEE0268_RS34420 | -
Histidine Decarboxylase | H+ + L-histidine → CO2 + Histamine | cytosol | 4.1.1.22, 4.1.1.28 | SEEE0268_RS33555 or WP_001005548.1 | -
L-histidinol:NAD+ oxidoreductase | L-Histidinol + NAD+ ⇌ H+ + L-Histidinal + NADH | cytosol | - | (SEEE0268_RS26175 or WP_000009620.1) or (WP_000009620.1 or SEEE0268_RS26175) | -
L-histidinal:NAD+ oxidoreductase | H2O + L-Histidinal + NAD+ → 2 H+ + L-histidine + NADH | cytosol | - | (SEEE0268_RS26175 or WP_000009620.1) or (SEEE0268_RS26175 or WP_000009620.1) | -
Imidazole Acetaldeyde Dehydrogenase | H2O + imidazole-4-acetaldehyde + NAD+ → 2 H+ + imidazol-4-ylacetate + NADH | cytosol | 1.2.1.3 | WP_001286397.1 or WP_000183988.1 or WP_001097684.1 or SEEE0268_RS36505 or WP_000153505.1 | -
iad[c] amidohydrolase | H2O + Indole-3-acetamide → indole-3-acetate + Ammonium | cytosol | 3.5.1.4 | SEEE0268_RS31775 or SEEE0268_RS33320 | -
N-Formyl-L-aspartate amidohydrolase | H2O + N-Formyl-L-aspartate ⇌ L-aspartate + Formate | cytosol | - | WP_000106464.1 or SEEE0268_RS31055 | -

Genes: 984225.3.314_1.peg, SEEE0268_RS41190, SEEE0268_RS34420, SEEE0268_RS41175, WP_001095241.1, SEEE0268_RS33555, WP_001005548.1, 984225.3.315_15.peg, SEEE0268_RS26175, WP_000009620.1, 984225.3.317_11_8.peg, 984225.3.316_9.peg, 984225.3.318_7.peg, WP_001286397.1, WP_000183988.1, WP_001097684.1, SEEE0268_RS36505, WP_000153505.1, SEEE0268_RS31775, SEEE0268_RS33320, SEEE0268_RS41195, WP_001249485.1, WP_000106464.1, SEEE0268_RS31055, 984225.3.321_5_4.peg, 984225.3.319_6.peg, SEEE0268_RS41180, WP_001115195.1

Subsystem: Histidine metabolism